SLIME pseudo reaction in an organism or community that the file does not name (part 1 of 2)
Subsystem of Model Exported from COBRA Toolbox (emilpaulitz/PCM), a genome-scale metabolic model of an organism or community that the file does not name. It holds 210 reactions.

1. SLIME reaction
   [FA0101] FA 16:0 [outerChloroplastEnvelopeMembrane] => FA 16:0 chain [chloroplast] + fatty acid backbone [chloroplast]

2. SLIME reaction [lipid pseudoreaction - chain]
   FA 16:0 chain + FA 16:1(7Z) chain + FA 16:2(7Z,10Z) chain + FA 16:3(7Z,10Z,13Z) chain + FA 18:0 chain + FA 18:1(9Z) chain + FA 18:2(9Z,12Z) chain + FA 18:3(9Z,12Z,15Z) chain + Chlorophyll-a chain + Chlorophyll-b chain + Phytyl chain => Lipid chain  (chloroplast)

3. SLIME reaction [merge]
   Lipid backbone + Lipid chain => Lipid  (chloroplast)

4. SLIME reaction [lipid pseudoreaction - backbone]
   CDP-DG C34 backbone + Chlorophyll backbone + DG backbone + DGDG backbone + fatty acid backbone + LPA backbone + MGDG backbone + MGMG backbone + PA backbone + PC backbone + PG backbone + PGP backbone + SQDG backbone + TG backbone => Lipid backbone  (chloroplast)

5. SLIME reaction
   [FA0101] FA 18:0 [outerChloroplastEnvelopeMembrane] => FA 18:0 chain [chloroplast] + fatty acid backbone [chloroplast]

6. SLIME reaction
   [FA0101] FA 18:1(9Z) [outerChloroplastEnvelopeMembrane] => FA 18:1(9Z) chain [chloroplast] + fatty acid backbone [chloroplast]

7. SLIME reaction
   [GL0201] DG(16:0/16:0) [chloroplastMembrane] => 2 FA 16:0 chain [chloroplast] + DG backbone [chloroplast]

8. SLIME reaction
   DG backbone + DG backbone + DG backbone => DG backbone  (chloroplast)

9. SLIME reaction
   [GL0201] DG(18:1(9Z)/16:0), prokaryotic [chloroplastMembrane] => FA 16:0 chain [chloroplast] + FA 18:1(9Z) chain [chloroplast] + DG backbone [chloroplast]

10. SLIME reaction
   [GP1005] LPA(16:0/0:0) [chloroplastMembrane] => FA 16:0 chain [chloroplast] + LPA backbone [chloroplast]

11. SLIME reaction
   [GP1005] LPA(18:1(9Z)/0:0), prokaryotic [chloroplastMembrane] => FA 18:1(9Z) chain [chloroplast] + LPA backbone [chloroplast]

12. SLIME reaction
   [GP1001] PA(16:0/16:0) [chloroplastMembrane] => 2 FA 16:0 chain [chloroplast] + PA backbone [chloroplast]

13. SLIME reaction
   PA backbone + PA backbone + PA backbone => PA backbone  (chloroplast)

14. SLIME reaction
   [GP1001] PA(18:1(9Z)/16:0), prokaryotic [chloroplastMembrane] => FA 16:0 chain [chloroplast] + FA 18:1(9Z) chain [chloroplast] + PA backbone [chloroplast]

15. SLIME reaction
   [GP0101] PC(16:0/18:2(9Z,12Z)) [outerChloroplastEnvelopeMembrane] => FA 16:0 chain [chloroplast] + FA 18:2(9Z,12Z) chain [chloroplast] + PC backbone [chloroplast]

16. SLIME reaction
   PC backbone + PC backbone => PC backbone  (chloroplast)

17. SLIME reaction
   [GP0101] PC(18:1(9Z)_18:2(9Z,12Z)) [outerChloroplastEnvelopeMembrane] => FA 18:1(9Z) chain [chloroplast] + FA 18:2(9Z,12Z) chain [chloroplast] + PC backbone [chloroplast]

18. SLIME reaction
   [GP0101] PC(18:2(9Z,12Z)/18:2(9Z,12Z)) [outerChloroplastEnvelopeMembrane] => 2 FA 18:2(9Z,12Z) chain [chloroplast] + PC backbone [chloroplast]

19. SLIME reaction
   [GP1001] PA(16:0/18:2(9Z,12Z)), eukaryotic [chloroplastMembrane] => FA 16:0 chain [chloroplast] + FA 18:2(9Z,12Z) chain [chloroplast] + PA backbone [chloroplast]

20. SLIME reaction
   [GP1001] PA(18:1(9Z)_18:2(9Z,12Z)) [chloroplastMembrane] => FA 18:1(9Z) chain [chloroplast] + FA 18:2(9Z,12Z) chain [chloroplast] + PA backbone [chloroplast]

21. SLIME reaction
   [GP1001] PA(18:2(9Z,12Z)/18:2(9Z,12Z)) [chloroplastMembrane] => 2 FA 18:2(9Z,12Z) chain [chloroplast] + PA backbone [chloroplast]

22. SLIME reaction
   [GL0201] DG(16:0/18:2(9Z,12Z)), eukaryotic [chloroplastMembrane] => FA 16:0 chain [chloroplast] + FA 18:2(9Z,12Z) chain [chloroplast] + DG backbone [chloroplast]

23. SLIME reaction
   [GL0201] DG(18:1(9Z)_18:2(9Z,12Z)) [chloroplastMembrane] => FA 18:1(9Z) chain [chloroplast] + FA 18:2(9Z,12Z) chain [chloroplast] + DG backbone [chloroplast]

24. SLIME reaction
   [GL0201] DG(18:2(9Z,12Z)/18:2(9Z,12Z)) [chloroplastMembrane] => 2 FA 18:2(9Z,12Z) chain [chloroplast] + DG backbone [chloroplast]

25. SLIME reaction
   [GL0501] MGDG(16:0/16:0) [chloroplastMembrane] => 2 FA 16:0 chain [chloroplast] + MGDG C32 backbone [chloroplast]

26. SLIME reaction
   MGDG C32 backbone + MGDG C34 backbone + MGDG C36 backbone => MGDG backbone  (chloroplast)

27. SLIME reaction
   [GL0501] MGDG(16:0/16:1(7Z)) [chloroplastMembrane] => FA 16:0 chain [chloroplast] + FA 16:1(7Z) chain [chloroplast] + MGDG C32 backbone [chloroplast]

28. SLIME reaction
   [GL0501] MGDG(16:1(7Z)/16:1(7Z)) [chloroplastMembrane] => 2 FA 16:1(7Z) chain [chloroplast] + MGDG C32 backbone [chloroplast]

29. SLIME reaction
   [GL0501] MGDG(16:0/16:2(7Z,10Z)) [chloroplastMembrane] => FA 16:0 chain [chloroplast] + FA 16:2(7Z,10Z) chain [chloroplast] + MGDG C32 backbone [chloroplast]

30. SLIME reaction
   [GL0501] MGDG(16:1(7Z)/16:2(7Z,10Z)) [chloroplastMembrane] => FA 16:1(7Z) chain [chloroplast] + FA 16:2(7Z,10Z) chain [chloroplast] + MGDG C32 backbone [chloroplast]

31. SLIME reaction
   [GL0501] MGDG(16:0/16:3(7Z,10Z,13Z)) [chloroplastMembrane] => FA 16:0 chain [chloroplast] + FA 16:3(7Z,10Z,13Z) chain [chloroplast] + MGDG C32 backbone [chloroplast]

32. SLIME reaction
   [GL0501] MGDG(16:2(7Z,10Z)/16:2(7Z,10Z)) [chloroplastMembrane] => 2 FA 16:2(7Z,10Z) chain [chloroplast] + MGDG C32 backbone [chloroplast]

33. SLIME reaction
   [GL0501] MGDG(16:2(7Z,10Z)/16:3(7Z,10Z,13Z)) [chloroplastMembrane] => FA 16:2(7Z,10Z) chain [chloroplast] + FA 16:3(7Z,10Z,13Z) chain [chloroplast] + MGDG C32 backbone [chloroplast]

34. SLIME reaction
   [GL0501] MGDG(18:1(9Z)/16:0), prokaryotic [chloroplastMembrane] => FA 16:0 chain [chloroplast] + FA 18:1(9Z) chain [chloroplast] + MGDG C34 backbone [chloroplast]

35. SLIME reaction
   [GL0501] MGDG(18:1(9Z)/16:1(7Z)), prokaryotic [chloroplastMembrane] => FA 16:1(7Z) chain [chloroplast] + FA 18:1(9Z) chain [chloroplast] + MGDG C34 backbone [chloroplast]

36. SLIME reaction
   [GL0501] MGDG(18:0/16:2(7Z,10Z)), prokaryotic [chloroplastMembrane] => FA 16:2(7Z,10Z) chain [chloroplast] + FA 18:0 chain [chloroplast] + MGDG C34 backbone [chloroplast]

37. SLIME reaction
   [GL0501] MGDG(18:2(9Z,12Z)/16:1(7Z)), prokaryotic [chloroplastMembrane] => FA 16:1(7Z) chain [chloroplast] + FA 18:2(9Z,12Z) chain [chloroplast] + MGDG C34 backbone [chloroplast]

38. SLIME reaction
   [GL0501] MGDG(18:1(9Z)/16:2(7Z,10Z)), prokaryotic [chloroplastMembrane] => FA 16:2(7Z,10Z) chain [chloroplast] + FA 18:1(9Z) chain [chloroplast] + MGDG C34 backbone [chloroplast]

39. SLIME reaction
   [GL0501] MGDG(18:0/16:3(7Z,10Z,13Z)), prokaryotic [chloroplastMembrane] => FA 16:3(7Z,10Z,13Z) chain [chloroplast] + FA 18:0 chain [chloroplast] + MGDG C34 backbone [chloroplast]

40. SLIME reaction
   [GL0501] MGDG(18:2(9Z,12Z)/16:2(7Z,10Z)), prokaryotic [chloroplastMembrane] => FA 16:2(7Z,10Z) chain [chloroplast] + FA 18:2(9Z,12Z) chain [chloroplast] + MGDG C34 backbone [chloroplast]

41. SLIME reaction
   [GL0501] MGDG(18:1(9Z)/16:3(7Z,10Z,13Z)), prokaryotic [chloroplastMembrane] => FA 16:3(7Z,10Z,13Z) chain [chloroplast] + FA 18:1(9Z) chain [chloroplast] + MGDG C34 backbone [chloroplast]

42. SLIME reaction
   [GL0501] MGDG(18:2(9Z,12Z)/16:3(7Z,10Z,13Z)), prokaryotic [chloroplastMembrane] => FA 16:3(7Z,10Z,13Z) chain [chloroplast] + FA 18:2(9Z,12Z) chain [chloroplast] + MGDG C34 backbone [chloroplast]

43. SLIME reaction
   [GL0501] MGDG(18:3(9Z,12Z,15Z)/16:2(7Z,10Z)), prokaryotic [chloroplastMembrane] => FA 16:2(7Z,10Z) chain [chloroplast] + FA 18:3(9Z,12Z,15Z) chain [chloroplast] + MGDG C34 backbone [chloroplast]

44. SLIME reaction
   [GL0501] MGDG(18:3(9Z,12Z,15Z)/16:3(7Z,10Z,13Z)), prokaryotic [chloroplastMembrane] => FA 16:3(7Z,10Z,13Z) chain [chloroplast] + FA 18:3(9Z,12Z,15Z) chain [chloroplast] + MGDG C34 backbone [chloroplast]

45. SLIME reaction
   [GL0501] MGDG(18:0/18:2(9Z,12Z)) [chloroplastMembrane] => FA 18:0 chain [chloroplast] + FA 18:2(9Z,12Z) chain [chloroplast] + MGDG C36 backbone [chloroplast]

46. SLIME reaction
   [GL0501] MGDG(18:0/18:3(9Z,12Z,15Z)) [chloroplastMembrane] => FA 18:0 chain [chloroplast] + FA 18:3(9Z,12Z,15Z) chain [chloroplast] + MGDG C36 backbone [chloroplast]

47. SLIME reaction
   [GL0501] MGDG(18:1(9Z)/18:2(9Z,12Z)) [chloroplastMembrane] => FA 18:1(9Z) chain [chloroplast] + FA 18:2(9Z,12Z) chain [chloroplast] + MGDG C36 backbone [chloroplast]

48. SLIME reaction
   [GL0501] MGDG(18:1(9Z)/18:3(9Z,12Z,15Z)) [chloroplastMembrane] => FA 18:1(9Z) chain [chloroplast] + FA 18:3(9Z,12Z,15Z) chain [chloroplast] + MGDG C36 backbone [chloroplast]

49. SLIME reaction
   [GL0501] MGDG(18:2(9Z,12Z)/18:2(9Z,12Z)) [chloroplastMembrane] => 2 FA 18:2(9Z,12Z) chain [chloroplast] + MGDG C36 backbone [chloroplast]

50. SLIME reaction
   [GL0501] MGDG(18:2(9Z,12Z)_18:3(9Z,12Z,15Z)) [chloroplastMembrane] => FA 18:2(9Z,12Z) chain [chloroplast] + FA 18:3(9Z,12Z,15Z) chain [chloroplast] + MGDG C36 backbone [chloroplast]

51. SLIME reaction
   [GL0501] MGDG(18:3(9Z,12Z,15Z)/18:3(9Z,12Z,15Z)) [chloroplastMembrane] => 2 FA 18:3(9Z,12Z,15Z) chain [chloroplast] + MGDG C36 backbone [chloroplast]

52. SLIME reaction
   [GL0501] MGDG(16:0/18:2(9Z,12Z)), eukaryotic [chloroplastMembrane] => FA 16:0 chain [chloroplast] + FA 18:2(9Z,12Z) chain [chloroplast] + MGDG C34 backbone [chloroplast]

53. SLIME reaction
   [GL0501] MGDG(16:0/18:3(9Z,12Z,15Z)), eukaryotic [chloroplastMembrane] => FA 16:0 chain [chloroplast] + FA 18:3(9Z,12Z,15Z) chain [chloroplast] + MGDG C34 backbone [chloroplast]

54. SLIME reaction
   [GL0501] DGDG(16:0/16:0) [chloroplastMembrane] => 2 FA 16:0 chain [chloroplast] + DGDG C32 backbone [chloroplast]

55. SLIME reaction
   DGDG C32 backbone + DGDG C34 backbone + DGDG C36 backbone => DGDG backbone  (chloroplast)

56. SLIME reaction
   [GL0501] DGDG(16:0_16:1(7Z)) [chloroplastMembrane] => FA 16:0 chain [chloroplast] + FA 16:1(7Z) chain [chloroplast] + DGDG C32 backbone [chloroplast]

57. SLIME reaction
   [GL0501] DGDG(16:1(7Z)/16:1(7Z)) [chloroplastMembrane] => 2 FA 16:1(7Z) chain [chloroplast] + DGDG C32 backbone [chloroplast]

58. SLIME reaction
   [GL0501] DGDG(16:1(7Z)_16:2(7Z,10Z)) [chloroplastMembrane] => FA 16:1(7Z) chain [chloroplast] + FA 16:2(7Z,10Z) chain [chloroplast] + DGDG C32 backbone [chloroplast]

59. SLIME reaction
   [GL0501] DGDG(16:2(7Z,10Z)/16:2(7Z,10Z)) [chloroplastMembrane] => 2 FA 16:2(7Z,10Z) chain [chloroplast] + DGDG C32 backbone [chloroplast]

60. SLIME reaction
   [GL0501] DGDG(16:2(7Z,10Z)/16:3(7Z,10Z,13Z)) [chloroplastMembrane] => FA 16:2(7Z,10Z) chain [chloroplast] + FA 16:3(7Z,10Z,13Z) chain [chloroplast] + DGDG C32 backbone [chloroplast]

61. SLIME reaction
   [GL0501] DGDG(18:1(9Z)_18:2(9Z,12Z)) [chloroplastMembrane] => FA 18:1(9Z) chain [chloroplast] + FA 18:2(9Z,12Z) chain [chloroplast] + DGDG C36 backbone [chloroplast]

62. SLIME reaction
   [GL0501] DGDG(18:2(9Z,12Z)/18:2(9Z,12Z)) [chloroplastMembrane] => 2 FA 18:2(9Z,12Z) chain [chloroplast] + DGDG C36 backbone [chloroplast]

63. SLIME reaction
   [GL0501] DGDG(18:2(9Z,12Z)_18:3(9Z,12Z,15Z)) [chloroplastMembrane] => FA 18:2(9Z,12Z) chain [chloroplast] + FA 18:3(9Z,12Z,15Z) chain [chloroplast] + DGDG C36 backbone [chloroplast]

64. SLIME reaction
   [GL0501] DGDG(18:3(9Z,12Z,15Z)/18:3(9Z,12Z,15Z)) [chloroplastMembrane] => 2 FA 18:3(9Z,12Z,15Z) chain [chloroplast] + DGDG C36 backbone [chloroplast]

65. SLIME reaction
   [GL0501] DGDG(16:0/18:2(9Z,12Z)), eukaryotic [chloroplastMembrane] => FA 16:0 chain [chloroplast] + FA 18:2(9Z,12Z) chain [chloroplast] + DGDG C34 backbone [chloroplast]

66. SLIME reaction
   [GL0501] DGDG(16:0/18:3(9Z,12Z,15Z)), eukaryotic [chloroplastMembrane] => FA 16:0 chain [chloroplast] + FA 18:3(9Z,12Z,15Z) chain [chloroplast] + DGDG C34 backbone [chloroplast]

67. SLIME reaction
   [GL0501] DGDG(18:1(9Z)/16:0), prokaryotic [chloroplastMembrane] => FA 16:0 chain [chloroplast] + FA 18:1(9Z) chain [chloroplast] + DGDG C34 backbone [chloroplast]

68. SLIME reaction
   [GL0501] DGDG(18:1(9Z)/16:1(7Z)), prokaryotic [chloroplastMembrane] => FA 16:1(7Z) chain [chloroplast] + FA 18:1(9Z) chain [chloroplast] + DGDG C34 backbone [chloroplast]

69. SLIME reaction
   [GL0501] DGDG(18:2(9Z,12Z)/16:0), prokaryotic [chloroplastMembrane] => FA 16:0 chain [chloroplast] + FA 18:2(9Z,12Z) chain [chloroplast] + DGDG C34 backbone [chloroplast]

70. SLIME reaction
   [GL0501] DGDG(18:2(9Z,12Z)/16:1(7Z)), prokaryotic [chloroplastMembrane] => FA 16:1(7Z) chain [chloroplast] + FA 18:2(9Z,12Z) chain [chloroplast] + DGDG C34 backbone [chloroplast]

71. SLIME reaction
   [GL0501] DGDG(18:1(9Z)/16:2(7Z,10Z)), prokaryotic [chloroplastMembrane] => FA 16:2(7Z,10Z) chain [chloroplast] + FA 18:1(9Z) chain [chloroplast] + DGDG C34 backbone [chloroplast]

72. SLIME reaction
   [GL0501] DGDG(18:3(9Z,12Z,15Z)/16:0), prokaryotic [chloroplastMembrane] => FA 16:0 chain [chloroplast] + FA 18:3(9Z,12Z,15Z) chain [chloroplast] + DGDG C34 backbone [chloroplast]

73. SLIME reaction
   [GL0501] DGDG(18:2(9Z,12Z)/16:2(7Z,10Z)), prokaryotic [chloroplastMembrane] => FA 16:2(7Z,10Z) chain [chloroplast] + FA 18:2(9Z,12Z) chain [chloroplast] + DGDG C34 backbone [chloroplast]

74. SLIME reaction
   [GL0501] DGDG(18:2(9Z,12Z)/16:3(7Z,10Z,13Z)), prokaryotic [chloroplastMembrane] => FA 16:3(7Z,10Z,13Z) chain [chloroplast] + FA 18:2(9Z,12Z) chain [chloroplast] + DGDG C34 backbone [chloroplast]

75. SLIME reaction
   [GL0501] DGDG(18:3(9Z,12Z,15Z)/16:2(7Z,10Z)), prokaryotic [chloroplastMembrane] => FA 16:2(7Z,10Z) chain [chloroplast] + FA 18:3(9Z,12Z,15Z) chain [chloroplast] + DGDG C34 backbone [chloroplast]

76. SLIME reaction
   [GL0501] DGDG(18:3(9Z,12Z,15Z)/16:3(7Z,10Z,13Z)), prokaryotic [chloroplastMembrane] => FA 16:3(7Z,10Z,13Z) chain [chloroplast] + FA 18:3(9Z,12Z,15Z) chain [chloroplast] + DGDG C34 backbone [chloroplast]

77. SLIME reaction
   [GP0401] PG(18:1(9Z)/16:0), prokaryotic [chloroplastMembrane] => FA 16:0 chain [chloroplast] + FA 18:1(9Z) chain [chloroplast] + PG backbone [chloroplast]

78. SLIME reaction
   [GP0401] PG(18:1(9Z)/16:1(3E)), prokaryotic [chloroplastMembrane] => FA 16:1(7Z) chain [chloroplast] + FA 18:1(9Z) chain [chloroplast] + PG backbone [chloroplast]

79. SLIME reaction
   [GP0401] PG(18:2(9Z,12Z)/16:1(3E)), prokaryotic [chloroplastMembrane] => FA 16:1(7Z) chain [chloroplast] + FA 18:2(9Z,12Z) chain [chloroplast] + PG backbone [chloroplast]

80. SLIME reaction
   [GP0401] PG(18:3(9Z,12Z,15Z)/16:1(3E)), prokaryotic [chloroplastMembrane] => FA 16:1(7Z) chain [chloroplast] + FA 18:3(9Z,12Z,15Z) chain [chloroplast] + PG backbone [chloroplast]

81. SLIME reaction
   [GP0501] PGP(18:1(9Z)/16:0), prokaryotic [chloroplastMembrane] => FA 16:0 chain [chloroplast] + FA 18:1(9Z) chain [chloroplast] + PGP backbone [chloroplast]

82. SLIME reaction
   [GP1301] CDP-DG(18:1(9Z)/16:0), prokaryotic [chloroplastMembrane] => FA 16:0 chain [chloroplast] + FA 18:1(9Z) chain [chloroplast] + CDP-DG C34 backbone [chloroplast]

83. SLIME reaction
   [GL0501] SQDG(16:0/18:2(9Z,12Z)), eukaryotic [chloroplastMembrane] => FA 16:0 chain [chloroplast] + FA 18:2(9Z,12Z) chain [chloroplast] + SQDG backbone [chloroplast]

84. SLIME reaction
   [GL0501] SQDG(16:0/18:3(9Z,12Z,15Z)), eukaryotic [chloroplastMembrane] => FA 16:0 chain [chloroplast] + FA 18:3(9Z,12Z,15Z) chain [chloroplast] + SQDG backbone [chloroplast]

85. SLIME reaction
   [GL0501] SQDG(18:1(9Z)/16:0), prokaryotic [chloroplastMembrane] => FA 16:0 chain [chloroplast] + FA 18:1(9Z) chain [chloroplast] + SQDG backbone [chloroplast]

86. SLIME reaction
   [GL0501] SQDG(18:2(9Z,12Z)/16:0), prokaryotic [chloroplastMembrane] => FA 16:0 chain [chloroplast] + FA 18:2(9Z,12Z) chain [chloroplast] + SQDG backbone [chloroplast]

87. SLIME reaction
   [GL0501] SQDG(18:3(9Z,12Z,15Z)/16:0), prokaryotic [chloroplastMembrane] => FA 16:0 chain [chloroplast] + FA 18:3(9Z,12Z,15Z) chain [chloroplast] + SQDG backbone [chloroplast]

88. SLIME reaction
   [GL0401] MGMG(0:0/16:2(7Z,10Z)) => FA 16:2(7Z,10Z) chain + MGMG backbone  (chloroplast)

89. SLIME reaction
   [GL0401] MGMG(0:0/16:3(7Z,10Z,13Z)) => FA 16:3(7Z,10Z,13Z) chain + MGMG backbone  (chloroplast)

90. SLIME reaction
   [GL0401] MGMG(0:0/18:2(9Z,12Z)) => FA 18:2(9Z,12Z) chain + MGMG backbone  (chloroplast)

91. SLIME reaction
   [GL0401] MGMG(0:0/18:3(9Z,12Z,15Z)) => FA 18:3(9Z,12Z,15Z) chain + MGMG backbone  (chloroplast)

92. SLIME reaction
   [GL0201] DG(16:1(7Z)_16:0) [chloroplastMembrane] => FA 16:0 chain [chloroplast] + FA 16:1(7Z) chain [chloroplast] + DG backbone [chloroplast]

93. SLIME reaction
   [GL0201] DG(16:1(7Z)/16:1(7Z)) [chloroplastMembrane] => 2 FA 16:1(7Z) chain [chloroplast] + DG backbone [chloroplast]

94. SLIME reaction
   [GL0201] DG(16:1(7Z)_16:2(7Z,10Z)) [chloroplastMembrane] => FA 16:1(7Z) chain [chloroplast] + FA 16:2(7Z,10Z) chain [chloroplast] + DG backbone [chloroplast]

95. SLIME reaction
   [GL0201] DG(16:2(7Z,10Z)/16:2(7Z,10Z)) [chloroplastMembrane] => 2 FA 16:2(7Z,10Z) chain [chloroplast] + DG backbone [chloroplast]

96. SLIME reaction
   [GL0201] DG(16:2(7Z,10Z)/16:3(7Z,10Z,13Z)) [chloroplastMembrane] => FA 16:2(7Z,10Z) chain [chloroplast] + FA 16:3(7Z,10Z,13Z) chain [chloroplast] + DG backbone [chloroplast]

97. SLIME reaction
   [GL0201] DG(18:2(9Z,12Z)_18:3(9Z,12Z,15Z)) [chloroplastMembrane] => FA 18:2(9Z,12Z) chain [chloroplast] + FA 18:3(9Z,12Z,15Z) chain [chloroplast] + DG backbone [chloroplast]

98. SLIME reaction
   [GL0201] DG(18:3(9Z,12Z,15Z)/18:3(9Z,12Z,15Z)) [chloroplastMembrane] => 2 FA 18:3(9Z,12Z,15Z) chain [chloroplast] + DG backbone [chloroplast]

99. SLIME reaction
   [GL0201] DG(16:0/18:3(9Z,12Z,15Z)), eukaryotic [chloroplastMembrane] => FA 16:0 chain [chloroplast] + FA 18:3(9Z,12Z,15Z) chain [chloroplast] + DG backbone [chloroplast]

100. SLIME reaction
   [GL0201] DG(18:1(9Z)/16:1(7Z)), prokaryotic [chloroplastMembrane] => FA 16:1(7Z) chain [chloroplast] + FA 18:1(9Z) chain [chloroplast] + DG backbone [chloroplast]

101. SLIME reaction
   [GL0201] DG(18:1(9Z)/16:2(7Z,10Z)), prokaryotic [chloroplastMembrane] => FA 16:2(7Z,10Z) chain [chloroplast] + FA 18:1(9Z) chain [chloroplast] + DG backbone [chloroplast]

102. SLIME reaction
   [GL0201] DG(18:2(9Z,12Z)/16:1(7Z)), prokaryotic [chloroplastMembrane] => FA 16:1(7Z) chain [chloroplast] + FA 18:2(9Z,12Z) chain [chloroplast] + DG backbone [chloroplast]

103. SLIME reaction
   [GL0201] DG(18:2(9Z,12Z)/16:2(7Z,10Z)), prokaryotic [chloroplastMembrane] => FA 16:2(7Z,10Z) chain [chloroplast] + FA 18:2(9Z,12Z) chain [chloroplast] + DG backbone [chloroplast]

104. SLIME reaction
   [GL0201] DG(18:2(9Z,12Z)/16:3(7Z,10Z,13Z)), prokaryotic [chloroplastMembrane] => FA 16:3(7Z,10Z,13Z) chain [chloroplast] + FA 18:2(9Z,12Z) chain [chloroplast] + DG backbone [chloroplast]

105. SLIME reaction
   [GL0201] DG(18:3(9Z,12Z,15Z)/16:2(7Z,10Z)), prokaryotic [chloroplastMembrane] => FA 16:2(7Z,10Z) chain [chloroplast] + FA 18:3(9Z,12Z,15Z) chain [chloroplast] + DG backbone [chloroplast]

106. SLIME reaction
   [GL0201] DG(18:3(9Z,12Z,15Z)/16:3(7Z,10Z,13Z)), prokaryotic [chloroplastMembrane] => FA 16:3(7Z,10Z,13Z) chain [chloroplast] + FA 18:3(9Z,12Z,15Z) chain [chloroplast] + DG backbone [chloroplast]

107. SLIME reaction
   [GL0301] TG(16:0/16:0/16:0) [plastoglobuli] => 3 FA 16:0 chain [chloroplast] + TG backbone [chloroplast]

108. SLIME reaction
   TG backbone + TG backbone + TG backbone + TG backbone => TG backbone  (chloroplast)

109. SLIME reaction
   [GL0301] TG(16:0_16:0_16:1(7Z)) [plastoglobuli] => 2 FA 16:0 chain [chloroplast] + FA 16:1(7Z) chain [chloroplast] + TG backbone [chloroplast]

110. SLIME reaction
   [GL0301] TG(16:0_16:1(7Z)_16:1(7Z)) [plastoglobuli] => FA 16:0 chain [chloroplast] + 2 FA 16:1(7Z) chain [chloroplast] + TG backbone [chloroplast]

111. SLIME reaction
   [GL0301] TG(16:0/16:0/16:2(7Z,10Z)) [plastoglobuli] => 2 FA 16:0 chain [chloroplast] + FA 16:2(7Z,10Z) chain [chloroplast] + TG backbone [chloroplast]

112. SLIME reaction
   [GL0301] TG(16:0_16:1(7Z)_16:2(7Z,10Z)) [plastoglobuli] => FA 16:0 chain [chloroplast] + FA 16:1(7Z) chain [chloroplast] + FA 16:2(7Z,10Z) chain [chloroplast] + TG backbone [chloroplast]